4-oxopentanoate degradation in Streptococcus danieliae
Subsystem of Streptococcus_danieliae_DSM22233.comb (thh32/MiMiC2), a genome-scale metabolic model of Streptococcus danieliae. It holds 18 reactions and 1 gene.
The model file names no subsystems; reactions are grouped by the subsystem or pathway that their identifiers have in BiGG, VMH, KEGG or MetaCyc, so a group may be only a fragment of its pathway.

reaction | equation | compartment | EC | gene rule | PMID
rxn03288_c0: acetyl-CoA C-acyltransferase, putative / 3-ketoacyl-CoA thiolase, putative | CoA + 3alpha,7alpha-Dihydroxy-5beta-24-oxocholestanoyl-CoA => Propionyl-CoA + Chenodeoxyglycocholoyl-CoA | cytosol | 2.3.1.16 | NODE_26_length_3378_cov_1.158134_1367_396 | -
rxn00676_c0: acetyl-CoA:propanoyl-CoA 2-C-acetyltransferase | Acetyl-CoA + Propionyl-CoA <=> CoA + 2-Methylacetoacetyl-CoA | cytosol | 2.3.1.16 | NODE_26_length_3378_cov_1.158134_1367_396 | -
rxn03796_c0: rxn03796 | CoA + Benzoyl acetyl-CoA <=> H+ + Acetyl-CoA + Benzoyl-CoA | cytosol | 2.3.1.16 | NODE_26_length_3378_cov_1.158134_1367_396 | -
rxn00874_c0: butanoyl-CoA:acetyl-CoA C-butanoyltransferase | Acetyl-CoA + Butyryl-CoA <=> CoA + 3-Oxohexanoyl-CoA | cytosol | 2.3.1.16, 2.3.1.9 | NODE_26_length_3378_cov_1.158134_1367_396 | -
rxn02680_c0: Octanoyl-CoA:acetyl-CoA C-acyltransferase | Acetyl-CoA + Octanoyl-CoA <=> CoA + 3-Oxodecanoyl-CoA | cytosol | 2.3.1.16 | NODE_26_length_3378_cov_1.158134_1367_396 | -
rxn02804_c0: myristoyl-CoA:acetylCoA C-myristoyltransferase | Acetyl-CoA + Myristoyl-CoA <=> CoA + 3-Oxopalmitoyl-CoA | cytosol | 2.3.1.16 | NODE_26_length_3378_cov_1.158134_1367_396 | -
rxn03243_c0: Decanoyl-CoA:acetyl-CoA C-acyltransferase | Acetyl-CoA + Decanoyl-CoA <=> CoA + 3-Oxododecanoyl-CoA | cytosol | 2.3.1.16 | NODE_26_length_3378_cov_1.158134_1367_396 | -
rxn03248_c0: Hexanoyl-CoA:acetyl-CoA C-acyltransferase | Acetyl-CoA + Hexanoyl-CoA <=> CoA + 3-Oxooctanoyl-CoA | cytosol | 2.3.1.16 | NODE_26_length_3378_cov_1.158134_1367_396 | -
rxn05831_c0: Acyl-CoA:acetyl-CoA C-acyltransferase | Acetyl-CoA + Acyl-CoA <=> CoA + 3-Oxoacyl-CoA | cytosol | 2.3.1.16 | NODE_26_length_3378_cov_1.158134_1367_396 | -
rxn06510_c0: Lauroyl-CoA:acetyl-CoA C-acyltransferase | Acetyl-CoA + Lauroyl-CoA <=> CoA + 3-Oxotetradecanoyl-CoA | cytosol | 2.3.1.16 | NODE_26_length_3378_cov_1.158134_1367_396 | -
rxn07681_c0: rxn07681 | Acetyl-CoA + OPC6-CoA <=> CoA + 3-Oxo-OPC8-CoA | cytosol | 2.3.1.16 | NODE_26_length_3378_cov_1.158134_1367_396 | -
rxn07685_c0: rxn07685 | Acetyl-CoA + OPC4-CoA <=> CoA + 3-Oxo-OPC6-CoA | cytosol | 2.3.1.16 | NODE_26_length_3378_cov_1.158134_1367_396 | -
rxn07689_c0: rxn07689 | Acetyl-CoA + (+)-7-Isojasmonic acid CoA <=> CoA + 3-Oxo-OPC4-CoA | cytosol | 2.3.1.16 | NODE_26_length_3378_cov_1.158134_1367_396 | -
rxn07727_c0: rxn07727 | Acetyl-CoA + (4Z,7Z,10Z,13Z,16Z,19Z)-Docosahexaenoyl-CoA <=> CoA + (6Z,9Z,12Z,15Z,18Z,21Z)-3-Oxotetracosahexa-6,9,12,15,18,21-enoyl-CoA | cytosol | 2.3.1.16 | NODE_26_length_3378_cov_1.158134_1367_396 | -
rxn07743_c0: rxn07743 | Acetyl-CoA + (4Z,7Z,10Z,13Z,16Z)-Docosapentaenoyl-CoA <=> CoA + (6Z,9Z,12Z,15Z,18Z)-3-Oxotetracosapenta-6,9,12,15,18-enoyl-CoA | cytosol | 2.3.1.16 | NODE_26_length_3378_cov_1.158134_1367_396 | -
rxn07880_c0: 7-methyl-3-oxo-6-octenoyl-CoA:acetyl-CoA C-acyltransferase | CoA + 7-Methyl-3-oxo-6-octenoyl-CoA <=> Acetyl-CoA + 5-Methylhex-4-enoyl-CoA | cytosol | 2.3.1.16 | NODE_26_length_3378_cov_1.158134_1367_396 | -
rxn07884_c0: 3-methylcrotonyl-CoA:acetyl-CoA C-acyltransferase | CoA + 5-Methyl-3-oxo-4-hexenoyl-CoA <=> H+ + Acetyl-CoA + Dimethylacryloyl-CoA | cytosol | 2.3.1.16 | NODE_26_length_3378_cov_1.158134_1367_396 | -
rxn08767_c0: 3-ketoacyl-CoA thiolase | CoA + 3-Oxostearoyl-CoA => H+ + Acetyl-CoA + Palmitoyl-CoA | cytosol | 2.3.1.16 | NODE_26_length_3378_cov_1.158134_1367_396 | -